A KEGG organism pathway
Organism: Acinetobacter sp. P1332 (Prokaryotes > Bacteria > other Gammaproteobacteria > Acinetobacter)
The steps and any description are KEGG's general ones. This genome's genes are matched to them by orthology.
Only part of this genome's gene assignments is listed here.

## Reaction sequence 1 (genes listed for only part of it)
Step 1: L-Glutamate => L-Glutamyl-tRNA(Glu). tRNA(Glu) + L-Glutamate + ATP <=> L-Glutamyl-tRNA(Glu) + Diphosphate + AMP (R05578, EC 6.1.1.17). Catalysed by glutamyl-tRNA synthetase: gltX (ACFN7Z_01305).
Step 2: L-Glutamyl-tRNA(Glu) => (S)-4-Amino-5-oxopentanoate. L-Glutamyl-tRNA(Glu) + NADPH + H+ <=> (S)-4-Amino-5-oxopentanoate + tRNA(Glu) + NADP+ (R04109, EC 1.2.1.70). Catalysed by glutamyl-tRNA reductase: hemA (ACFN7Z_04115).
Step 3: (S)-4-Amino-5-oxopentanoate => 5-Aminolevulinate. Reaction R02272.
Step 4: 5-Aminolevulinate => Porphobilinogen. 2 5-Aminolevulinate <=> Porphobilinogen + 2 H2O (R00036, EC 4.2.1.24). Catalysed by porphobilinogen synthase: hemB (ACFN7Z_13835).
Step 5: Porphobilinogen => Hydroxymethylbilane. 4 Porphobilinogen + H2O <=> Hydroxymethylbilane + 4 Ammonia (R00084, EC 2.5.1.61). Catalysed by hydroxymethylbilane synthase: hemC (ACFN7Z_16195).
Step 6: Hydroxymethylbilane => Uroporphyrinogen III. Reaction R03165.
Step 7: Uroporphyrinogen III => Coproporphyrinogen III. Uroporphyrinogen III <=> Coproporphyrinogen III + 4 CO2 (R03197, EC 4.1.1.37). Catalysed by uroporphyrinogen decarboxylase: hemE (ACFN7Z_04530).
Step 8: Coproporphyrinogen III => Protoporphyrinogen IX. Coproporphyrinogen III + Oxygen <=> Protoporphyrinogen IX + 2 CO2 + 2 H2O (R03220, EC 1.3.3.3). Catalysed by coproporphyrinogen III oxidase: hemF (ACFN7Z_01800). Alternatively: Coproporphyrinogen III + 2 S-Adenosyl-L-methionine <=> Protoporphyrinogen IX + 2 CO2 + 2 L-Methionine + 2 5'-Deoxyadenosine (R06895, EC 1.3.98.3). Catalysed by oxygen-independent coproporphyrinogen III oxidase: hemN (ACFN7Z_01805).
Step 9: Protoporphyrinogen IX => Protoporphyrin. Reaction R03222 or R09489 or R12605.
Step 10: Protoporphyrin => Heme. Protoporphyrin + Fe2+ <=> Heme + 2 H+ (R00310, EC 4.98.1.1). Catalysed by protoporphyrin/coproporphyrin ferrochelatase: hemH (ACFN7Z_15575).

## Reaction sequence 2 (genes listed for only part of it)
Step 1: L-Glutamyl-tRNA(Glu) => (S)-4-Amino-5-oxopentanoate. Reaction R04109 (hemA), as in step 2 of reaction sequence 1.
Step 2: (S)-4-Amino-5-oxopentanoate => 5-Aminolevulinate. Reaction R02272.
Step 3: 5-Aminolevulinate => Porphobilinogen. Reaction R00036 (hemB), as in step 4 of reaction sequence 1.
Step 4: Porphobilinogen => Hydroxymethylbilane. Reaction R00084 (hemC), as in step 5 of reaction sequence 1.
Step 5: Hydroxymethylbilane => Uroporphyrinogen III. Reaction R03165.
Step 6: Uroporphyrinogen III => Precorrin 2. 2 S-Adenosyl-L-methionine + Uroporphyrinogen III <=> 2 S-Adenosyl-L-homocysteine + Precorrin 2 (R03194, EC 2.1.1.107). Catalysed by uroporphyrin-III C-methyltransferase / precorrin-2 dehydrogenase / sirohydrochlorin ferrochelatase: cysG (ACFN7Z_03940).
Step 7: Precorrin 2 => Sirohydrochlorin. Precorrin 2 + NAD+ <=> Sirohydrochlorin + NADH + H+ (R03947, EC 1.3.1.76). Catalysed by uroporphyrin-III C-methyltransferase / precorrin-2 dehydrogenase / sirohydrochlorin ferrochelatase: cysG.
Step 8: Sirohydrochlorin => Siroheme. Siroheme + 2 H+ <=> Fe2+ + Sirohydrochlorin (R02864, EC 4.99.1.4). Catalysed by uroporphyrin-III C-methyltransferase / precorrin-2 dehydrogenase / sirohydrochlorin ferrochelatase: cysG.

## Further reactions
Adenosyl cobinamide => Adenosyl cobinamide phosphate. Adenosyl cobinamide + ATP <=> Adenosyl cobinamide phosphate + ADP (R05221, EC 2.7.1.156). Catalysed by adenosylcobinamide kinase / adenosylcobinamide-phosphate guanylyltransferase: cobU (ACFN7Z_05760).
Adenosyl cobinamide => Adenosyl cobinamide phosphate. Adenosyl cobinamide + GTP <=> Adenosyl cobinamide phosphate + GDP (R06558, EC 2.7.1.156). Catalysed by adenosylcobinamide kinase / adenosylcobinamide-phosphate guanylyltransferase: cobU.
Adenosyl cobinamide phosphate => Adenosine-GDP-cobinamide. Adenosyl cobinamide phosphate + GTP <=> Adenosine-GDP-cobinamide + Diphosphate (R05222, EC 2.7.7.62). Catalysed by adenosylcobinamide kinase / adenosylcobinamide-phosphate guanylyltransferase: cobU.
Dimethylbenzimidazole => N1-(5-Phospho-alpha-D-ribosyl)-5,6-dimethylbenzimidazole. Nicotinate D-ribonucleotide + Dimethylbenzimidazole <=> Nicotinate + N1-(5-Phospho-alpha-D-ribosyl)-5,6-dimethylbenzimidazole + H+ (R04148, EC 2.4.2.21). Catalysed by nicotinate-nucleotide--dimethylbenzimidazole phosphoribosyltransferase: cobT (ACFN7Z_05765).
N1-(5-Phospho-alpha-D-ribosyl)-5,6-dimethylbenzimidazole => alpha-Ribazole. N1-(5-Phospho-alpha-D-ribosyl)-5,6-dimethylbenzimidazole + H2O <=> alpha-Ribazole + Orthophosphate (R04594, EC 3.1.3.73). Catalysed by alpha-ribazole phosphatase: ACFN7Z_05770.
Coproporphyrin III => Fe-coproporphyrin III. Fe-coproporphyrin III + 2 H+ <=> Coproporphyrin III + Fe2+ (R11329, EC 4.99.1.9). Catalysed by protoporphyrin/coproporphyrin ferrochelatase: hemH.
Uroporphyrinogen I => Coproporphyrinogen I. Uroporphyrinogen I <=> Coproporphyrinogen I + 4 CO2 (R04972, EC 4.1.1.37). Catalysed by uroporphyrinogen decarboxylase: hemE.
Fe2+ => Fe3+. Oxygen + 4 Fe2+ + 4 H+ <=> 4 Fe3+ + 2 H2O (R00078, EC 1.16.3.1). Catalysed by bacterioferritin: bfr (ACFN7Z_01525), bfr (ACFN7Z_03510).
Heme => Heme O. Heme + H2O + trans,trans-Farnesyl diphosphate <=> Heme O + Diphosphate (R07411, EC 2.5.1.141). Catalysed by heme o synthase: cyoE (ACFN7Z_06005).

This pathway is Porphyrin metabolism - Acinetobacter sp. P1332.
KEGG pathway acpz00860
Class: Metabolism > Metabolism of cofactors and vitamins

Porphyrins are a group of chemical compounds with the backbone ring structure consisting of four linked pyrrole units. Metal complexes of porphyrins, as well as those of corrinoids with the one-carbon shorter ring structure, play important biological roles. They include iron-containing heme, magnesium-containing chlorophyll, nickel-containing coenzyme F430 and cobalt-containing cobamide (such as vitamin B12 coenzyme) as shown in this map.

## Modules complete in this genome
Heme biosynthesis, plants and bacteria, glutamate => heme (M00121)
